Histidine metabolism in Lactiplantibacillus plantarum
Subsystem of Lactobacillus plantarum strain Nizo2259 (Tjmoutinho/Lactobacillus), a genome-scale metabolic model of Lactiplantibacillus plantarum. It holds 14 reactions and 14 genes.
The model file names no subsystems; reactions are grouped by the subsystem or pathway that their identifiers have in BiGG, VMH, KEGG or MetaCyc, so a group may be only a fragment of its pathway.

1. 5-Amino-2-oxopentanoate:2-oxoglutarate aminotransferase, EC 2.6.1.9
   2-Oxoglutarate + L-histidinol-phosphate <=> L-Glutamate + imidazole acetol-phosphate  (cytosol)
   Genes: 1590_._234_._peg_._1303

2. N-Formimino-L-glutamate formiminohydrolase, EC 3.5.3.8
   L-Glutamate + Formamide => H2O + N-Formimino-L-glutamate  (cytosol)
   Genes: 1590_._234_._peg_._1441

3. 5-Formiminotetrahydrofolate:L-glutamate N-formiminotransferase, EC 2.1.2.5
   L-Glutamate + 5-Formiminotetrahydrofolate <=> Tetrahydrofolate + N-Formimino-L-glutamate  (cytosol)
   Genes: 1590_._234_._peg_._542

4. 1-(5-phospho-D-ribosyl)-ATP:diphosphate phospho-alpha-D-ribosyl-transferase, EC 2.4.2.17
   ATP + PRPP => PPi + H+ + Phosphoribosyl-ATP  (cytosol)
   Genes: 1590_._234_._peg_._1312

5. Phosphoribosyl-ATP pyrophosphohydrolase, EC 3.6.1.31
   H2O + Phosphoribosyl-ATP => PPi + 2 H+ + Phosphoribosyl-AMP  (cytosol)
   Genes: 1590_._234_._peg_._1304 and 1590_._234_._peg_._1305

6. 1-(5-phospho-D-ribosyl)-AMP 1,6-hydrolase, EC 3.5.4.19
   H2O + Phosphoribosyl-AMP <=> phosphoribosylformiminoaicar-phosphate  (cytosol)
   Genes: 1590_._234_._peg_._1304 and 1590_._234_._peg_._1305

7. N-(5'-Phospho-D-ribosylformimino)-5-amino-1- (5''-phospho-D-ribosyl)-4-imidazolecarboxamide ketol-isomerase, EC 5.3.1.16
   H+ + phosphoribosylformiminoaicar-phosphate <=> phosphoribulosylformimino-AICAR-phosphate  (cytosol)
   Genes: 1590_._234_._peg_._1307

8. Imidazole-glycerol-3-phosphate synthase, EC 2.4.2.-, 4.1.3.-, 4.3.2.10
   L-Glutamine + phosphoribulosylformimino-AICAR-phosphate => L-Glutamate + 2 H+ + D-erythro-imidazol-glycerol-phosphate + AICAR  (cytosol)
   Genes: 1590_._234_._peg_._1306

9. D-erythro-1-(Imidazol-4-yl)glycerol 3-phosphate hydro-lyase, EC 4.2.1.19
   D-erythro-imidazol-glycerol-phosphate => H2O + imidazole acetol-phosphate  (cytosol)
   Genes: 1590_._234_._peg_._1309 or 1590_._234_._peg_._2280

10. L-Histidinol-phosphate phosphohydrolase, EC 3.1.3.15
   H2O + L-histidinol-phosphate => Phosphate + L-Histidinol  (cytosol)
   Genes: 1590_._234_._peg_._1313

11. L-Histidinol:NAD+ oxidoreductase, EC 1.1.1.23
   NAD + L-Histidinol <=> NADH + H+ + L-Histidinal  (cytosol)
   Genes: 1590_._234_._peg_._1310 or 1590_._234_._peg_._1310

12. L-Histidinal:NAD+ oxidoreductase, EC 1.1.1.23
   H2O + NAD + L-Histidinal => NADH + 2 H+ + L-Histidine  (cytosol)
   Genes: 1590_._234_._peg_._1310 or 1590_._234_._peg_._1310

13. beta-Alanyl-N(pai)-methyl-L-histidine hydrolase, EC 3.4.13.20, 3.4.13.5
   H2O + Anserine <=> beta-Alanine + 1-Methylhistidine  (cytosol)
   Genes: 1590_._234_._peg_._1117

14. N-Formyl-L-aspartate amidohydrolase, EC 3.5.1.15, 3.5.1.8
   H2O + N-Formyl-L-aspartate <=> L-Aspartate + Formate  (cytosol)
   Genes: 1590_._234_._peg_._1356